AGORA2 Escherichia coli EC4437: N-glycan degradation
Organism: Escherichia coli EC4437
8 reactions and 9 genes.

1. CMP-N-acetylneuraminate:alpha-N-acetylneuraminyl-2,3-beta-D-galactoside alpha-2,8-N-acetylneuraminyltransferase (ANANBGANANT)
   CMP-N-acetyl-beta-neuraminate(2-) + alpha-N-acetylneuraminosyl-(2->3)-beta-D-galactosyl-(1->4)-beta-D-glucosylceramide(1-) <=> CMP + GD3 + H+  (cytosol)
   Genes: WP_000347215.1 or ECEC4437_RS22110

2. CMP-N-acetylneuraminate:alpha-N-acetylneuraminyl-2,3-beta-D-galactoside alpha-2,8-N-acetylneuraminyltransferase (ANANGAANT)
   alpha-N-Acetylneuraminyl-2,3-beta-D-galactosyl-R + CMP-N-acetyl-beta-neuraminate(2-) <=> alpha-N-Acetylneuraminyl-2,8-alpha-N-acetylneuraminyl-2,3-beta-D- galactosyl-R + CMP + H+  (cytosol)
   Genes: WP_000347215.1 or ECEC4437_RS22110

3. Acylneuraminyl hydrolase (ANH)
   N-acetylneuraminate + GT1b <=> GQ1 + H2O  (cytosol)
   Genes: WP_000871478.1

4. Acylneuraminyl hydrolase (ANMNLH)
   N-acetylneuraminate + D-galactosyl-N-acylsphingosine + H+ <=> N-Acetylneuraminyl-Galactosylceramide + H2O  (cytosol)
   Genes: WP_000871478.1

5. beta-L-galactose-1-phosphate phosphohydrolase (BGALPPH)
   D-galactopyranose 1-phosphate + H2O <=> L-Galactose + phosphate  (cytosol)
   Genes: WP_001302045.1

6. Dolichyl-beta-D-mannosyl-phosphate dolichylphosphohydrolase (DCLMPDOH)
   Dolichyl phosphate D-mannose, human liver homolog + 10 H2O <=> dolichyl phosphate(2-) + 10 H+ + 10 D-Mannose  (cytosol)
   Genes: WP_001302384.1

7. D-Galactosyl-N-acetyl-D-galactosaminyl-(N-acetylneuraminyl)-D- galactosyl-D-glucosylceramide galactohydrolase (GAGDGGCGH)
   ganglioside GM1 + H2O <=> N-Acetyl-D-galactosaminyl-1,4-beta-N-acetylneuraminyl-2,3-alpha-D- galactosyl-1,4-beta-D-glucosylceramide + D-Galactose  (cytosol)
   Genes: WP_000177947.1 or ECEC4437_RS22495

8. UDP-alpha-D-galactose:D-galactosyl-(1->4)-beta-D-glucosyl-R 3-beta-galactosyltransferase (GALGGT)
   D-Galactosyl-1,4-beta-D-glucosyl-R + UDP-D-galactose(2-) <=> D-Galactosyl-1,3-beta-D-galactosyl-1,4-beta-D-glucosyl-R + H+ + UDP  (cytosol)
   Genes: ECEC4437_RS23465 or WP_000139661.1

Genes: WP_000347215.1, ECEC4437_RS22110, WP_000871478.1, WP_001302045.1, WP_001302384.1, WP_000177947.1, ECEC4437_RS22495, ECEC4437_RS23465, WP_000139661.1